Geraniol degradation in Bacteroides vulgatus CL09T03C04
Subsystem of AGORA2 Bacteroides vulgatus CL09T03C04, a genome-scale metabolic model of Bacteroides vulgatus CL09T03C04, version 2.01. It holds 3 reactions and 6 genes.

reaction | equation | compartment | EC | gene rule | PMID
GDPDPL: geranyl-diphosphate diphosphate-lyase [(3R)-linalool-forming] | Geranyl diphosphate + H2O ⇌ (3R)-Linalool + Diphosphate | cytosol | - | HMPREF1058_RS05385 or WP_005654459.1 | -
GRNLOR: geranial:NAD+ oxidoreductase | H2O + NAD+ + trans-Citral ⇌ Geranic acid + 2 H+ + NADH | cytosol | - | WP_005853694.1 or HMPREF1058_RS00210 | -
HMPGCOAAL: 3-hydroxy-3-(4-methylpent-3-en-1-yl)glutaryl-CoA acetate-lyase | 3-Hydroxy-3-(4-methylpent-3-en-1-yl)glutaryl-CoA ⇌ 7-Methyl-3-oxo-6-octenoyl-CoA + Acetate | cytosol | - | WP_005851319.1 or HMPREF1058_RS07290 | -

Genes: HMPREF1058_RS05385, WP_005654459.1, WP_005853694.1, HMPREF1058_RS00210, WP_005851319.1, HMPREF1058_RS07290